1101 (emmaatlls/git_repository_emma): Glycerolipid metabolism
Organism: an organism or community that the file does not name
3 reactions and 12 genes.
The model file names no subsystems; reactions are grouped by the subsystem or pathway that their identifiers have in BiGG, VMH, KEGG or MetaCyc, so a group may be only a fragment of its pathway.

- D-Glyceraldehyde + H+ + NADPH ⇌ Glycerol + NADP+ in the cytosol. Alcohol dehydrogenase  glycerol  NADP (EC 1.1.1.2, 1.1.1.21, 1.1.1.372, 1.1.1.72), encoded by HAOEBK_00120 or HAOEBK_00215 or HAOEBK_00697 or HAOEBK_04513.
- ATP + Dihydroxyacetone → ADP + Dihydroxyacetone phosphate + H+ in the cytosol. Dihydroxyacetone kinase (EC 2.7.1.29), encoded by HAOEBK_01033 or HAOEBK_01091 or HAOEBK_05405.
- D-Glyceraldehyde + H2O + NAD+ → (R)-Glycerate + 2 H+ + NADH in the cytosol. D-Glyceraldehyde dehydrogenase (EC 1.2.1.3), encoded by HAOEBK_00227 or HAOEBK_01808 or HAOEBK_04717 or HAOEBK_04852 or HAOEBK_05259.

Genes: HAOEBK_00120, HAOEBK_00215, HAOEBK_00697, HAOEBK_04513, HAOEBK_01033, HAOEBK_01091, HAOEBK_05405, HAOEBK_00227, HAOEBK_01808, HAOEBK_04717, HAOEBK_04852, HAOEBK_05259